Pathway: Metabolic pathways - Pseudonocardia petroleophila (part 6 of 9)
KEGG pathway ppel01100
Organism: Pseudonocardia petroleophila (Prokaryotes > Bacteria > Actinomycetota > Pseudonocardia)
Projected from a reference pathway through KEGG orthologs, so not all of it need apply to this organism.

## Further reactions
- 2-Methoxy-6-all-trans-polyprenyl-1,4-benzoquinol <=> 5-Methoxy-2-methyl-3-(all-trans-polyprenyl)benzene-1,4-diol. S-Adenosyl-L-methionine + 2-Methoxy-6-all-trans-polyprenyl-1,4-benzoquinol <=> S-Adenosyl-L-homocysteine + 5-Methoxy-2-methyl-3-(all-trans-polyprenyl)benzene-1,4-diol (R09737, EC 2.1.1.201). Catalysed by demethylmenaquinone methyltransferase / 2-methoxy-6-polyprenyl-1,4-benzoquinol methylase: H6H00_11630.
- 3-Demethylubiquinol <=> Ubiquinol. S-Adenosyl-L-methionine + 3-Demethylubiquinol <=> S-Adenosyl-L-homocysteine + Ubiquinol (R12657, EC 2.1.1.64). Catalysed by 2-polyprenyl-6-hydroxyphenyl methylase / 3-demethylubiquinone-9 3-methyltransferase: H6H00_20940.
- UDP-glucose <=> UDP-glucuronate. UDP-glucose + H2O + 2 NAD+ <=> UDP-glucuronate + 2 NADH + 2 H+ (R00286, EC 1.1.1.22). Catalysed by UDPglucose 6-dehydrogenase: H6H00_07570, H6H00_15045.
- Xylitol <=> D-Xylulose. Xylitol + NAD+ <=> D-Xylulose + NADH + H+ (R01896, EC 1.1.1.14). Catalysed by L-iditol 2-dehydrogenase: H6H00_05685.
- D-Xylulose <=> D-Xylulose 5-phosphate. ATP + D-Xylulose <=> ADP + D-Xylulose 5-phosphate (R01639, EC 2.7.1.17). Catalysed by xylulokinase: H6H00_03170.
- p-Xylene <=> 4-Methylbenzyl alcohol. p-Xylene + Oxygen + 2 Reduced ferredoxin + 2 H+ <=> 4-Methylbenzyl alcohol + 2 Oxidized ferredoxin + H2O (R05288, EC 1.14.15.26). Catalysed by toluene methyl-monooxygenase: H6H00_18580.
- o-Xylene <=> 2-Methylbenzyl alcohol. o-Xylene + Oxygen + 2 Reduced ferredoxin + 2 H+ <=> 2-Methylbenzyl alcohol + 2 Oxidized ferredoxin + H2O (R05442, EC 1.14.15.26). Catalysed by toluene methyl-monooxygenase: H6H00_18580.
- m-Xylene <=> 3-Methylbenzyl alcohol. m-Xylene + Oxygen + 2 Reduced ferredoxin + 2 H+ <=> 3-Methylbenzyl alcohol + 2 Oxidized ferredoxin + H2O (R05443, EC 1.14.15.26). Catalysed by toluene methyl-monooxygenase: H6H00_18580.
- 3,4-Dihydroxy-L-phenylalanine <=> 4,5-seco-Dopa. 3,4-Dihydroxy-L-phenylalanine + Oxygen <=> 4,5-seco-Dopa (R08836, EC 1.13.11.-). Catalysed by 4,5-DOPA dioxygenase extradiol: ygiD (H6H00_00875).
- cis-2,3-Dihydro-2,3-dihydroxybiphenyl <=> Biphenyl-2,3-diol. cis-2,3-Dihydro-2,3-dihydroxybiphenyl + NAD+ <=> Biphenyl-2,3-diol + NADH + H+ (R05239, EC 1.3.1.56). Catalysed by cis-2,3-dihydrobiphenyl-2,3-diol dehydrogenase: H6H00_04700.
- cis-2,3-Dihydro-2,3-dihydroxy-4'-chlorobiphenyl <=> 2,3-Dihydroxy-4'-chlorobiphenyl. cis-2,3-Dihydro-2,3-dihydroxy-4'-chlorobiphenyl + NAD+ <=> 2,3-Dihydroxy-4'-chlorobiphenyl + NADH + H+ (R05241, EC 1.3.1.56). Catalysed by cis-2,3-dihydrobiphenyl-2,3-diol dehydrogenase: H6H00_04700.
- 5,10-Methylenetetrahydromethanopterin <=> 5-Methyl-5,6,7,8-tetrahydromethanopterin. 5,10-Methylenetetrahydromethanopterin + Reduced coenzyme F420 <=> 5-Methyl-5,6,7,8-tetrahydromethanopterin + Coenzyme F420 (R04464, EC 1.5.98.2). Catalysed by 5,10-methylenetetrahydromethanopterin reductase: H6H00_24670.
- Anthraniloyl-CoA <=> 2-Methylquinolin-4-ol. Anthraniloyl-CoA + 2 Malonyl-CoA <=> 2-Methylquinolin-4-ol + 3 CO2 + 3 CoA (R12049, EC 2.3.1.-). Catalysed by acyl carrier protein: H6H00_17120.
- Indoleglycerol phosphate <=> Indole. Indoleglycerol phosphate <=> Indole + D-Glyceraldehyde 3-phosphate (R02340, EC 4.2.1.20). Catalysed by tryptophan synthase alpha chain: H6H00_27180; tryptophan synthase beta chain: trpB; tryptophan synthase beta chain: H6H00_22880.
- Acetate <=> Acetyl phosphate. ATP + Acetate <=> ADP + Acetyl phosphate (R00315, EC 2.7.2.1). Catalysed by acetate kinase: H6H00_26355.
- Acetate <=> Acetyl-CoA. ATP + Acetate + CoA <=> AMP + Diphosphate + Acetyl-CoA (R00235, EC 6.2.1.1). Catalysed by acetyl-CoA synthetase: acs (H6H00_06285), H6H00_17445, H6H00_19205, acs (H6H00_26985), H6H00_29690.
- 5,10-Methylenetetrahydrofolate <=> 5-Methyltetrahydrofolate. 5-Methyltetrahydrofolate + NAD+ <=> 5,10-Methylenetetrahydrofolate + NADH + H+ (R07168, EC 1.5.1.54). Catalysed by methylenetetrahydrofolate reductase (NADH): H6H00_27565.
- 2-Oxo-3-hydroxy-4-phosphobutanoate <=> O-Phospho-4-hydroxy-L-threonine. O-Phospho-4-hydroxy-L-threonine + 2-Oxoglutarate <=> 2-Oxo-3-hydroxy-4-phosphobutanoate + L-Glutamate (R05085, EC 2.6.1.52). Catalysed by phosphoserine aminotransferase: H6H00_05260.
- Pyridoxine phosphate <=> Pyridoxal phosphate. Pyridoxine phosphate + Oxygen <=> Hydrogen peroxide + Pyridoxal phosphate (R00278, EC 1.4.3.5). Catalysed by pyridoxamine 5'-phosphate oxidase: pdxH (H6H00_05245).
- L-4-Hydroxyphenylglycine + L-Arginine + L-Serine <=> Nocardicin G. 5 ATP + 3 L-4-Hydroxyphenylglycine + L-Arginine + L-Serine + H2O <=> 5 AMP + 5 Diphosphate + Nocardicin G + L-4-Hydroxyphenylglycyl-L-arginine (R10880). Catalysed by MbtH protein: H6H00_21005.
- Thiamin monophosphate <=> Thiamine. Thiamin monophosphate + H2O <=> Thiamine + Orthophosphate (R02135, EC 3.1.3.100). Catalysed by ribosome biogenesis GTPase / thiamine phosphate phosphatase: rsgA (H6H00_13440).
- L-Tryptophan <=> Tryptamine. L-Tryptophan <=> Tryptamine + CO2 (R00685, EC 4.1.1.105, 4.1.1.28). Catalysed by aromatic-L-amino-acid/L-tryptophan decarboxylase: H6H00_21875.
- 2-trans,6-trans-Farnesal <=> Farnesoic acid. 2-trans,6-trans-Farnesal + NAD+ + H2O <=> Farnesoic acid + NADH + H+ (R08146, EC 1.2.1.3). Catalysed by aldehyde dehydrogenase (NAD+): H6H00_00680, H6H00_12865, H6H00_15225, H6H00_18350, H6H00_19275, H6H00_29260, H6H00_29470.
- (S)-Malate <=> Glyoxylate. (S)-Malate + CoA <=> Acetyl-CoA + H2O + Glyoxylate (R00472, EC 2.3.3.9). Catalysed by malate synthase: H6H00_31425.
- Maleamate <=> Maleic acid. Maleic acid + Ammonia <=> Maleamate + H2O (R03540, EC 3.5.1.107). Catalysed by maleamate amidohydrolase: H6H00_31575.
- Maleic acid <=> Fumarate (R01087, EC 5.2.1.1). Catalysed by maleate isomerase: H6H00_04695, H6H00_25900.
- L-Threonine <=> 2-Oxobutanoate. L-Threonine <=> 2-Oxobutanoate + Ammonia (R00996, EC 4.3.1.19). Catalysed by threonine dehydratase: H6H00_00840, H6H00_04025, ilvA.
- L-Tyrosine <=> Tyramine. L-Tyrosine <=> Tyramine + CO2 (R00736, EC 4.1.1.28). Catalysed by aromatic-L-amino-acid/L-tryptophan decarboxylase: H6H00_21875.
- Ammonia <=> L-Glutamine. ATP + L-Glutamate + Ammonia <=> ADP + Orthophosphate + L-Glutamine (R00253, EC 6.3.1.2). Catalysed by glutamine synthetase: H6H00_04400, glnA (H6H00_27935), glnA (H6H00_30780).
- Very-long-chain acyl-CoA <=> Very-long-chain alpha-carboxyacyl-CoA. ATP + Very-long-chain acyl-CoA + HCO3- <=> ADP + Orthophosphate + Very-long-chain alpha-carboxyacyl-CoA (R13256, EC 6.4.1.-). Catalysed by acetyl-CoA/propionyl-CoA/long-chain acyl-CoA carboxylase, biotin carboxylase, biotin carboxyl carrier protein: H6H00_12990; propionyl-CoA/long-chain acyl-CoA carboxylase carboxyl transferase subunit: H6H00_13050; acyl-CoA carboxylase epsilon subunit: H6H00_13045.
- Phosphoenolpyruvate <=> (2R)-O-Phospho-3-sulfolactate. (2R)-O-Phospho-3-sulfolactate <=> Sulfite + Phosphoenolpyruvate (R07476, EC 4.4.1.19). Catalysed by phosphosulfolactate synthase: H6H00_22200.
- (2R)-3-Sulfolactate <=> 3-Sulfopyruvate. (2R)-3-Sulfolactate + NAD+ <=> 3-Sulfopyruvate + NADH + H+ (R07136, EC 1.1.1.37). Catalysed by malate dehydrogenase: H6H00_27110.
- 3-Oxopropanoate <=> Acetyl-CoA. 3-Oxopropanoate + CoA + NAD+ <=> Acetyl-CoA + CO2 + NADH + H+ (R00705, EC 1.2.1.18, 1.2.1.27). Catalysed by malonate-semialdehyde dehydrogenase (acetylating) / methylmalonate-semialdehyde dehydrogenase: H6H00_24145.
- 3-Oxopropanoate <=> Acetyl-CoA. 3-Oxopropanoate + CoA + NADP+ <=> Acetyl-CoA + CO2 + NADPH + H+ (R00706, EC 1.2.1.18). Catalysed by malonate-semialdehyde dehydrogenase (acetylating) / methylmalonate-semialdehyde dehydrogenase: H6H00_24145.
- Reduced FMN <=> FMN. Reduced FMN + NAD+ <=> FMN + NADH + H+ (R05705, EC 1.5.1.-). Catalysed by flavin reductase ActVB: H6H00_19365.
- p-Cumate <=> cis-2,3-Dihydroxy-2,3-dihydro-p-cumate. p-Cumate + Oxygen + NADH + H+ <=> cis-2,3-Dihydroxy-2,3-dihydro-p-cumate + NAD+ (R05247, EC 1.14.12.25). Catalysed by p-cumate 2,3-dioxygenase subunit alpha: H6H00_18645; p-cumate 2,3-dioxygenase subunit beta: H6H00_18650.
- cis-2,3-Dihydroxy-2,3-dihydro-p-cumate <=> 2,3-Dihydroxy-p-cumate. cis-2,3-Dihydroxy-2,3-dihydro-p-cumate + NAD+ <=> 2,3-Dihydroxy-p-cumate + NADH + H+ (R05240, EC 1.3.1.58). Catalysed by 2,3-dihydroxy-2,3-dihydro-p-cumate dehydrogenase: H6H00_18655.
- L-Ribulose 5-phosphate <=> D-Xylulose 5-phosphate (R05850, EC 5.1.3.4). Catalysed by L-ribulose-5-phosphate 4-epimerase: H6H00_01555.
- Acetoacetate <=> (R)-3-Hydroxybutanoate. (R)-3-Hydroxybutanoate + NAD+ <=> Acetoacetate + NADH + H+ (R01361, EC 1.1.1.30). Catalysed by 3-hydroxybutyrate dehydrogenase: H6H00_15600.
- 3-Aminopropanal <=> beta-Alanine. 3-Aminopropanal + NAD+ + H2O <=> beta-Alanine + NADH + H+ (R00904, EC 1.2.1.3). Catalysed by aldehyde dehydrogenase (NAD+): H6H00_00680, H6H00_12865, H6H00_15225, H6H00_18350, H6H00_19275, H6H00_29260, H6H00_29470.
- 8-Amino-7-(carboxyamino)nonanoate <=> Dethiobiotin. 8-Amino-7-(carboxyamino)nonanoate + ATP <=> Dethiobiotin + ADP + Orthophosphate (R12934, EC 6.3.3.3). Catalysed by dethiobiotin synthetase: bioD.
- D-Glucose 1-phosphate <=> CDP-glucose. CTP + D-Glucose 1-phosphate <=> Diphosphate + CDP-glucose (R00956, EC 2.7.7.33). Catalysed by glucose-1-phosphate cytidylyltransferase: H6H00_06965, H6H00_09575, H6H00_15010, H6H00_23230.
- UDP-N-acetyl-alpha-D-glucosamine <=> UDP-N-acetyl-2-amino-2-deoxy-D-glucuronate. UDP-N-acetyl-alpha-D-glucosamine + 2 NAD+ + H2O <=> UDP-N-acetyl-2-amino-2-deoxy-D-glucuronate + 2 NADH + 2 H+ (R00421, EC 1.1.1.136). Catalysed by UDP-N-acetyl-D-glucosamine dehydrogenase: H6H00_14690.
- 1D-myo-Inositol 3-phosphate <=> myo-Inositol. 1D-myo-Inositol 3-phosphate + H2O <=> myo-Inositol + Orthophosphate (R01187, EC 3.1.3.25). Catalysed by myo-inositol-1(or 4)-monophosphatase: H6H00_11610, H6H00_21285.
- N4-Acetylaminobutanal <=> 4-Acetamidobutanoate. N4-Acetylaminobutanal + NAD+ + H2O <=> 4-Acetamidobutanoate + NADH + H+ (R05050, EC 1.2.1.3). Catalysed by aldehyde dehydrogenase (NAD+): H6H00_00680, H6H00_12865, H6H00_15225, H6H00_18350, H6H00_19275, H6H00_29260, H6H00_29470.
- 5-Hydroxy-L-tryptophan <=> Serotonin. 5-Hydroxy-L-tryptophan <=> Serotonin + CO2 (R02701, EC 4.1.1.28). Catalysed by aromatic-L-amino-acid/L-tryptophan decarboxylase: H6H00_21875.
- 3,4-Dihydroxy-L-phenylalanine <=> Dopamine. 3,4-Dihydroxy-L-phenylalanine <=> Dopamine + CO2 (R02080, EC 4.1.1.28). Catalysed by aromatic-L-amino-acid/L-tryptophan decarboxylase: H6H00_21875.
- 2-Oxo-2,3-dihydrofuran-5-acetate <=> 3-Oxoadipate. 2-Oxo-2,3-dihydrofuran-5-acetate + H2O <=> 3-Oxoadipate (R02991, EC 3.1.1.24). Catalysed by 3-oxoadipate enol-lactonase: pcaD (H6H00_09875).
- sn-Glycerol 3-phosphate <=> 1-Acyl-sn-glycerol 3-phosphate. sn-Glycerol 3-phosphate + Acyl-CoA <=> 1-Acyl-sn-glycerol 3-phosphate + CoA (R00851, EC 2.3.1.15). Catalysed by glycerol-3-phosphate O-acyltransferase: H6H00_21730.
- 1-Acyl-sn-glycerol 3-phosphate <=> Phosphatidate. Phosphatidate + CoA <=> 1-Acyl-sn-glycerol 3-phosphate + Acyl-CoA (R02241, EC 2.3.1.51). Catalysed by 1-acyl-sn-glycerol-3-phosphate acyltransferase: H6H00_09190, H6H00_25350, H6H00_27615.
- 1,2-Diacyl-sn-glycerol <=> Triacylglycerol. Triacylglycerol + CoA <=> 1,2-Diacyl-sn-glycerol + Acyl-CoA (R02251, EC 2.3.1.20). Catalysed by wax synthase / diacylglycerol O-acyltransferase: H6H00_13420, H6H00_26850.
- 2,5-Dioxopentanoate <=> 2-Oxoglutarate. 2,5-Dioxopentanoate + NADP+ + H2O <=> 2-Oxoglutarate + NADPH + H+ (R00264, EC 1.2.1.3). Catalysed by aldehyde dehydrogenase (NAD+): H6H00_00680, H6H00_12865, H6H00_15225, H6H00_18350, H6H00_19275, H6H00_29260, H6H00_29470.
- (S)-1-Pyrroline-5-carboxylate <=> L-Proline. L-Proline + NAD+ <=> (S)-1-Pyrroline-5-carboxylate + NADH + H+ (R01248, EC 1.5.1.2). Catalysed by pyrroline-5-carboxylate reductase: proC.
- 3-(Methylthio)acryloyl-CoA <=> Methanethiol + Acetaldehyde. 3-(Methylthio)acryloyl-CoA + 2 H2O <=> Acetaldehyde + Methanethiol + CoA + CO2 (R10936, EC 4.2.1.155). Catalysed by (methylthio)acryloyl-CoA hydratase: H6H00_01695.
- Prephenate <=> 3-(4-Hydroxyphenyl)pyruvate. Prephenate + NAD+ <=> 3-(4-Hydroxyphenyl)pyruvate + CO2 + NADH + H+ (R01728, EC 1.3.1.12). Catalysed by prephenate dehydrogenase: H6H00_06830.
- Toluene <=> Benzyl alcohol. Benzyl alcohol + 2 Oxidized ferredoxin + H2O <=> Toluene + Oxygen + 2 Reduced ferredoxin + 2 H+ (R02550, EC 1.14.15.26, 1.14.13.-). Catalysed by toluene methyl-monooxygenase: H6H00_18580; toluene monooxygenase system protein A: H6H00_07180; toluene monooxygenase system protein B: H6H00_07175; toluene monooxygenase system ferredoxin subunit: H6H00_07155; toluene monooxygenase system protein D: H6H00_07170; toluene monooxygenase system protein E: H6H00_07165.
- L-Ornithine <=> D-Ornithine (R00672, EC 5.1.1.12). Catalysed by ornithine racemase: H6H00_00710.
- L-Arogenate <=> L-Phenylalanine. L-Arogenate <=> L-Phenylalanine + H2O + CO2 (R00691, EC 4.2.1.51). Catalysed by prephenate dehydratase: pheA.
- O-Acetyl-L-serine + Hydrogen sulfide <=> L-Cysteine. O-Acetyl-L-serine + Hydrogen sulfide <=> L-Cysteine + Acetate (R00897, EC 2.5.1.47). Catalysed by cysteine synthase: H6H00_01780, H6H00_02280.
- Nitrite <=> Ammonia. Ammonia + 3 NAD+ + 2 H2O <=> Nitrite + 3 NADH + 3 H+ (R00787, EC 1.7.1.15). Catalysed by nitrite reductase (NADH) large subunit: nirB (H6H00_03230); nitrite reductase (NADH) small subunit: nirD (H6H00_03225).
- D-Arginine <=> 5-Guanidino-2-oxopentanoate. D-Arginine + Acceptor + H2O <=> 5-Guanidino-2-oxopentanoate + Ammonia + Reduced acceptor (R11018, EC 1.4.99.6). Catalysed by D-arginine dehydrogenase: H6H00_17575.
- UDP-N-acetyl-alpha-D-glucosamine <=> UDP-N-acetyl-D-mannosamine (R00420, EC 5.1.3.14). Catalysed by UDP-N-acetylglucosamine 2-epimerase (non-hydrolysing): H6H00_09475, wecB (H6H00_14785).
- UDP-alpha-D-galactose <=> UDP-alpha-D-galactofuranose (R00505, EC 5.4.99.9). Catalysed by UDP-galactopyranose mutase: glf (H6H00_07650).
- Hexadecanoic acid <=> Palmitoyl-CoA. ATP + Hexadecanoic acid + CoA <=> AMP + Palmitoyl-CoA + Diphosphate (R01280, EC 6.2.1.3). Catalysed by long-chain-fatty-acid---CoA ligase: H6H00_01515, H6H00_02010, H6H00_11290, H6H00_11885, H6H00_12100, H6H00_18855, H6H00_20720, H6H00_27670.
- Ubiquinone + NADH + H+ => Ubiquinol + NAD+. Ubiquinone + NADH + H+ + 4 H+ <=> Ubiquinol + NAD+ + 4 H+ (R11945, EC 7.1.1.2). Catalysed by NADH-quinone oxidoreductase subunit A: H6H00_11635, H6H00_29025; NADH-quinone oxidoreductase subunit B: H6H00_11640; NADH-quinone oxidoreductase subunit C: H6H00_11645; NADH-quinone oxidoreductase subunit D: H6H00_11650; NADH-quinone oxidoreductase subunit E: nuoE (H6H00_11655); NADH-quinone oxidoreductase subunit F: nuoF (H6H00_11660), H6H00_23090; NADH-quinone oxidoreductase subunit G: H6H00_11665; NADH-quinone oxidoreductase subunit H: nuoH (H6H00_11670), H6H00_29015; NADH-quinone oxidoreductase subunit I: nuoI (H6H00_11675); NADH-quinone oxidoreductase subunit J: H6H00_11680, H6H00_29010; NADH-quinone oxidoreductase subunit K: nuoK (H6H00_11685); NADH-quinone oxidoreductase subunit L: nuoL (H6H00_11690), H6H00_29000; NADH-quinone oxidoreductase subunit M: H6H00_11695, H6H00_28995; NADH-quinone oxidoreductase subunit N: nuoN (H6H00_11700), H6H00_28990; NAD(P)H-quinone oxidoreductase subunit 4L: H6H00_29005.
- D-Ribose 5-phosphate <=> 5-Phospho-alpha-D-ribose 1-diphosphate. ATP + D-Ribose 5-phosphate <=> AMP + 5-Phospho-alpha-D-ribose 1-diphosphate (R01049, EC 2.7.6.1). Catalysed by ribose-phosphate pyrophosphokinase: H6H00_00630, H6H00_04300.
- D-Ribose 5-phosphate + D-Glyceraldehyde 3-phosphate + L-Glutamine <=> Pyridoxal phosphate. D-Ribose 5-phosphate + D-Glyceraldehyde 3-phosphate + L-Glutamine <=> Pyridoxal phosphate + L-Glutamate + 3 H2O + Orthophosphate (R10089, EC 4.3.3.6). Catalysed by pyridoxal 5'-phosphate synthase pdxS subunit: pdxS (H6H00_22110); pyridoxal 5'-phosphate synthase pdxT subunit: pdxT (H6H00_22155).
- 2-Oxoadipate <=> Glutaryl-CoA. 2-Oxoadipate + CoA + NAD+ <=> Glutaryl-CoA + CO2 + NADH + H+ (R01933, EC 1.2.1.-). Catalysed by dihydrolipoyl dehydrogenase: lpdA.
- Malonyl-[acyl-carrier protein] + Hexadecanoyl-[acp] <=> 3-Oxostearoyl-[acp]. Hexadecanoyl-[acp] + Malonyl-[acyl-carrier protein] <=> 3-Oxostearoyl-[acp] + Acyl-carrier protein + CO2 (R07762, EC 2.3.1.179). Catalysed by 3-oxoacyl-[acyl-carrier-protein] synthase II: H6H00_17115.
- 3-Oxostearoyl-[acp] <=> (3R)-3-Hydroxyoctadecanoyl-[acyl-carrier protein]. 3-Oxostearoyl-[acp] + NADPH + H+ <=> (3R)-3-Hydroxyoctadecanoyl-[acyl-carrier protein] + NADP+ (R07763, EC 1.1.1.100). Catalysed by 3-oxoacyl-[acyl-carrier protein] reductase: H6H00_15865, H6H00_18100, H6H00_18835, H6H00_19265, H6H00_19285, H6H00_19565, H6H00_20790, fabG, H6H00_24365.
- CoA <=> Acyl-carrier protein. CoA + Apo-[acyl-carrier protein] <=> Adenosine 3',5'-bisphosphate + Acyl-carrier protein (R01625, EC 2.7.8.-). Catalysed by 4'-phosphopantetheinyl transferase: H6H00_17565.
- Acetoacetyl-CoA <=> Acetoacetate. Succinyl-CoA + Acetoacetate <=> Succinate + Acetoacetyl-CoA (R00410, EC 2.8.3.5). Catalysed by 3-oxoacid CoA-transferase subunit B: H6H00_20425.
- Acetoacetyl-CoA <=> Acetoacetate. ATP + Acetoacetate + CoA <=> AMP + Diphosphate + Acetoacetyl-CoA (R01357, EC 6.2.1.16). Catalysed by acetoacetyl-CoA synthetase: H6H00_00730, H6H00_01690, H6H00_07300.
- Acetoacetyl-CoA <=> (S)-3-Hydroxybutanoyl-CoA. (S)-3-Hydroxybutanoyl-CoA + NADP+ <=> Acetoacetyl-CoA + NADPH + H+ (R01976, EC 1.1.1.157). Catalysed by 3-hydroxybutyryl-CoA dehydrogenase: H6H00_08510, H6H00_14105, H6H00_21520.
- (S)-3-Hydroxybutanoyl-CoA <=> (R)-3-Hydroxybutanoyl-CoA (R03276, EC 5.1.2.3). Catalysed by 3-hydroxyacyl-CoA dehydrogenase / enoyl-CoA hydratase / 3-hydroxybutyryl-CoA epimerase: H6H00_05035.
- (R)-3-Hydroxybutanoyl-CoA <=> Poly-beta-hydroxybutyrate. n (R)-3-Hydroxybutanoyl-CoA <=> Poly-beta-hydroxybutyrate + n CoA (R04254, EC 2.3.1.304). Catalysed by poly[(R)-3-hydroxyalkanoate] polymerase subunit PhaC: H6H00_26125, H6H00_26290, H6H00_26870.
- Butanoyl-CoA <=> Crotonoyl-CoA. Butanoyl-CoA + NADP+ <=> Crotonoyl-CoA + NADPH + H+ (R09738, EC 1.3.1.86). Catalysed by crotonyl-CoA reductase: ccrA (H6H00_14120).
- 3-Oxopropanoate <=> beta-Alanine. beta-Alanine + 2-Oxoglutarate <=> 3-Oxopropanoate + L-Glutamate (R00908, EC 2.6.1.19). Catalysed by 4-aminobutyrate aminotransferase: H6H00_01815, H6H00_03455.
- Methylmalonate <=> (R)-Methylmalonyl-CoA. Methylmalonate + CoA + ATP <=> (R)-Methylmalonyl-CoA + AMP + Diphosphate (R03383, EC 6.2.1.-). Catalysed by malonyl-CoA/methylmalonyl-CoA synthetase: H6H00_00275.
- Propanoyl-CoA <=> 2-Methylacetoacetyl-CoA. Propanoyl-CoA + Acetyl-CoA <=> CoA + 2-Methylacetoacetyl-CoA (R00927, EC 2.3.1.16). Catalysed by acetyl-CoA acyltransferase: H6H00_01960, H6H00_18875, H6H00_19560, H6H00_30690.
- Propanoyl-CoA <=> Enzyme N6-(S-propyldihydrolipoyl)lysine. Propanoyl-CoA + Enzyme N6-(dihydrolipoyl)lysine <=> CoA + Enzyme N6-(S-propyldihydrolipoyl)lysine (R10998, EC 2.3.1.168). Catalysed by 2-oxoisovalerate dehydrogenase E2 component (dihydrolipoyl transacylase): H6H00_09675.
- 2-Chloro-3-oxoadipate <=> 2,5-Dichloro-4-oxohex-2-enedioate. 2,5-Dichloro-4-oxohex-2-enedioate + 2 NADH + 2 H+ <=> 2-Chloro-3-oxoadipate + Hydrochloric acid + 2 NAD+ (R06848, EC 1.3.1.32). Catalysed by maleylacetate reductase: H6H00_04975.
- 2,5-Dichloro-4-oxohex-2-enedioate <=> 2,5-Dichloro-carboxymethylenebut-2-en-4-olide. 2,5-Dichloro-carboxymethylenebut-2-en-4-olide + H2O <=> 2,5-Dichloro-4-oxohex-2-enedioate (R06835, EC 3.1.1.45). Catalysed by carboxymethylenebutenolidase: H6H00_07305, H6H00_21540, H6H00_31315.
- L-Glutamate <=> L-Glutamine. L-Glutamine + H2O <=> L-Glutamate + Ammonia (R00256, EC 3.5.1.2, 6.3.5.5). Catalysed by carbamoyl-phosphate synthase large subunit: carB; carbamoyl-phosphate synthase small subunit: carA; phosphoribosylformylglycinamidine synthase subunit PurQ / glutaminase: purQ.
- L-Glutamate <=> D-Glutamate (R00260, EC 5.1.1.3). Catalysed by glutamate racemase: H6H00_02415.
- 2-Oxoglutarate <=> L-Glutamate. 2 L-Glutamate + NADP+ <=> L-Glutamine + 2-Oxoglutarate + NADPH + H+ (R00114, EC 1.4.1.13). Catalysed by glutamate synthase (NADPH) large chain: gltB; glutamate synthase (NADPH) small chain: H6H00_15620.
- L-Glutamate <=> (S)-1-Pyrroline-5-carboxylate. (S)-1-Pyrroline-5-carboxylate + NAD+ + 2 H2O <=> L-Glutamate + NADH + H+ (R00707, EC 1.2.1.88). Catalysed by 1-pyrroline-5-carboxylate dehydrogenase: pruA.
- 2-Oxoglutarate <=> L-Glutamate. L-Glutamate + NAD+ + H2O <=> 2-Oxoglutarate + Ammonia + NADH + H+ (R00243, EC 1.4.1.2, 1.4.1.3). Catalysed by glutamate dehydrogenase (NAD(P)+): H6H00_05565; glutamate dehydrogenase: H6H00_31705.
- Glyoxylate <=> 2-Hydroxy-3-oxopropanoate. 2 Glyoxylate <=> 2-Hydroxy-3-oxopropanoate + CO2 (R00013, EC 4.1.1.47). Catalysed by tartronate-semialdehyde synthase: gcl (H6H00_24875).
- L-erythro-4-Hydroxyglutamate <=> L-1-Pyrroline-3-hydroxy-5-carboxylate. L-1-Pyrroline-3-hydroxy-5-carboxylate + NAD+ + 2 H2O <=> L-erythro-4-Hydroxyglutamate + NADH + H+ (R04444, EC 1.2.1.88). Catalysed by 1-pyrroline-5-carboxylate dehydrogenase: pruA.
- L-erythro-4-Hydroxyglutamate <=> L-1-Pyrroline-3-hydroxy-5-carboxylate. L-1-Pyrroline-3-hydroxy-5-carboxylate + NADP+ + 2 H2O <=> L-erythro-4-Hydroxyglutamate + NADPH + H+ (R04445, EC 1.2.1.88). Catalysed by 1-pyrroline-5-carboxylate dehydrogenase: pruA.
- L-erythro-4-Hydroxyglutamate <=> L-4-Hydroxyglutamate semialdehyde. L-erythro-4-Hydroxyglutamate + NADH + H+ <=> L-4-Hydroxyglutamate semialdehyde + NAD+ + H2O (R05051, EC 1.2.1.88). Catalysed by 1-pyrroline-5-carboxylate dehydrogenase: pruA.
- Glyoxylate <=> Glycolate. Glycolate + Acceptor <=> Glyoxylate + Reduced acceptor (R00476, EC 1.1.99.14). Catalysed by glycolate dehydrogenase FAD-linked subunit: H6H00_00280, H6H00_00700, H6H00_24610, H6H00_31485; glycolate dehydrogenase FAD-binding subunit: H6H00_31490; glycolate dehydrogenase iron-sulfur subunit: H6H00_24615, H6H00_31495.
- Hydroxypyruvate <=> 2-Hydroxy-3-oxopropanoate (R01394, EC 5.3.1.22). Catalysed by hydroxypyruvate isomerase: H6H00_24885.
- Glycine <=> L-Threonine. L-Threonine <=> Glycine + Acetaldehyde (R00751, EC 4.1.2.48). Catalysed by threonine aldolase: H6H00_06215.
- Ammonia <=> Carbamoyl phosphate. ATP + Ammonia + HCO3- <=> ADP + Carbamoyl phosphate + H2O (R00150, EC 2.7.2.2). Catalysed by carbamate kinase: H6H00_22275.
- Carbamoyl phosphate + Oxamate <=> Oxalureate. Carbamoyl phosphate + Oxamate <=> Orthophosphate + Oxalureate (R02937, EC 2.1.3.5). Catalysed by oxamate carbamoyltransferase subunit AllF: H6H00_22270.
- Pyruvate <=> (S)-Lactate. (S)-Lactate + 2 Ferricytochrome c <=> Pyruvate + 2 Ferrocytochrome c + 2 H+ (R00196, EC 1.1.2.3). Catalysed by L-lactate dehydrogenase (cytochrome): H6H00_05900, H6H00_13410.
- (S)-Lactate <=> Acetate. (S)-Lactate + Oxygen <=> Acetate + CO2 + H2O (R00319, EC 1.13.12.4). Catalysed by lactate 2-monooxygenase: H6H00_23950.
- Acetate <=> Acetyl adenylate. ATP + Acetate <=> Diphosphate + Acetyl adenylate (R00316, EC 6.2.1.1). Catalysed by acetyl-CoA synthetase: acs, H6H00_17445, H6H00_19205, H6H00_29690.
- Acetyl adenylate <=> Acetyl-CoA. Acetyl adenylate + CoA <=> AMP + Acetyl-CoA (R00236, EC 6.2.1.1). Catalysed by acetyl-CoA synthetase: acs, H6H00_17445, H6H00_19205, H6H00_29690.
- Acetaldehyde <=> Acetate. Acetaldehyde + NAD+ + H2O <=> Acetate + NADH + H+ (R00710, EC 1.2.1.3). Catalysed by aldehyde dehydrogenase (NAD+): H6H00_00680, H6H00_12865, H6H00_15225, H6H00_18350, H6H00_19275, H6H00_29260, H6H00_29470.
- Acetaldehyde <=> Acetate. Acetaldehyde + NADP+ + H2O <=> Acetate + NADPH + H+ (R00711, EC 1.2.1.-). Catalysed by aldehyde dehydrogenase: H6H00_10025.
- Acetyl phosphate <=> Acetate. Acetyl phosphate + H2O <=> Acetate + Orthophosphate (R00317, EC 3.6.1.7). Catalysed by acylphosphatase: H6H00_31255.
- Pyruvate <=> L-Cysteine. L-Cysteine + H2O <=> Hydrogen sulfide + Pyruvate + Ammonia (R00782, EC 4.4.1.1). Catalysed by cystathionine gamma-lyase: H6H00_14775.
- L-Cystine <=> Thiocysteine. L-Cystine + H2O <=> Pyruvate + Ammonia + Thiocysteine (R02408, EC 4.4.1.1). Catalysed by cystathionine gamma-lyase: H6H00_14775.
- D-Alanine <=> D-Alanyl-D-alanine. ATP + 2 D-Alanine <=> ADP + Orthophosphate + D-Alanyl-D-alanine (R01150, EC 6.3.2.4). Catalysed by D-alanine-D-alanine ligase: H6H00_08705, H6H00_24800, H6H00_31550.
- Pyruvate <=> Mercaptopyruvate. Mercaptopyruvate + Thioredoxin <=> Hydrogen sulfide + Pyruvate + Thioredoxin disulfide (R03105, EC 2.8.1.2). Catalysed by thiosulfate/3-mercaptopyruvate sulfurtransferase: H6H00_06075, H6H00_13010, H6H00_29720.
- Pyruvate <=> Acetate. Pyruvate + Ubiquinone + H2O <=> Acetate + Ubiquinol + CO2 (R03145, EC 1.2.5.1). Catalysed by pyruvate dehydrogenase (quinone): H6H00_01360, H6H00_01645.
- L-Cysteine + [Enzyme]-cysteine <=> [Enzyme]-S-sulfanylcysteine. [Enzyme]-cysteine + L-Cysteine <=> [Enzyme]-S-sulfanylcysteine + L-Alanine (R07460, EC 2.8.1.7). Catalysed by cysteine desulfurase: H6H00_14365.
- Phosphoenolpyruvate <=> Pyruvate. Nucleoside triphosphate + Pyruvate <=> NDP + Phosphoenolpyruvate (R02320, EC 2.7.1.40). Catalysed by pyruvate kinase: pyk.
- Phosphoenolpyruvate <=> Enolpyruvoyl-2-diphospho-5'-guanosine. Phosphoenolpyruvate + GTP <=> Enolpyruvoyl-2-diphospho-5'-guanosine + Diphosphate (R12646, EC 2.7.7.105). Catalysed by 2-phospho-L-lactate/phosphoenolpyruvate guanylyltransferase: cofC.
- Enolpyruvoyl-2-diphospho-5'-guanosine <=> Dehydro coenzyme F420-0. Enolpyruvoyl-2-diphospho-5'-guanosine + 7,8-Didemethyl-8-hydroxy-5-deazariboflavin <=> GMP + Dehydro coenzyme F420-0 (R12648, EC 2.7.8.28). Catalysed by LPPG:FO 2-phospho-L-lactate transferase: H6H00_13215.
- Dehydro coenzyme F420-0 <=> Coenzyme F420-0. Coenzyme F420-0 + FMN <=> Dehydro coenzyme F420-0 + Reduced FMN (R12720, EC 1.3.8.17). Catalysed by dehydro coenzyme F420 reductase / coenzyme F420-0:L-glutamate ligase / coenzyme F420-1:gamma-L-glutamate ligase: H6H00_13220.
- Oxaloacetate <=> L-Aspartate. L-Aspartate + H2O + Oxygen <=> Oxaloacetate + Ammonia + Hydrogen peroxide (R00357, EC 1.4.3.16). Catalysed by L-aspartate oxidase: H6H00_27280.
- 2-Oxoglutarate <=> Succinyl-CoA. 2-Oxoglutarate + CoA + NAD+ <=> Succinyl-CoA + CO2 + NADH + H+ (R08549, EC 1.2.1.105). Catalysed by dihydrolipoyl dehydrogenase: lpdA; multifunctional 2-oxoglutarate metabolism enzyme: H6H00_13600.
- D-Glutamate <=> D-Glutamine. D-Glutamine + H2O <=> D-Glutamate + Ammonia (R01579, EC 3.5.1.2). Catalysed by phosphoribosylformylglycinamidine synthase subunit PurQ / glutaminase: purQ.
- (3S)-Citramalyl-CoA <=> Itaconyl-CoA. (3S)-Citramalyl-CoA <=> Itaconyl-CoA + H2O (R02491, EC 4.2.1.56). Catalysed by itaconyl-CoA hydratase: H6H00_21480.
- (3S)-Citramalyl-CoA <=> (S)-2-Methylmalate. Succinyl-CoA + (S)-2-Methylmalate <=> Succinate + (3S)-Citramalyl-CoA (R03154, EC 2.8.3.22). Catalysed by itaconate CoA-transferase: H6H00_21750, H6H00_29465.
- 5'-Methylthioadenosine <=> 5'-S-Methyl-5'-thioinosine. 5'-Methylthioadenosine + H2O <=> 5'-S-Methyl-5'-thioinosine + Ammonia (R09660, EC 3.5.4.31). Catalysed by 5-methylthioadenosine/S-adenosylhomocysteine deaminase: H6H00_02750, H6H00_09845.
- Succinate semialdehyde <=> 2,4-Dihydroxyhept-2-enedioate. Succinate semialdehyde + Pyruvate <=> 2,4-Dihydroxyhept-2-enedioate (R01647, EC 4.1.2.52). Catalysed by 4-hydroxy-2-oxoheptanedioate aldolase: H6H00_20760.
- 2-Hydroxy-2,4-pentadienoate <=> 2-Hydroxy-6-oxonona-2,4-diene-1,9-dioate. 2-Hydroxy-2,4-pentadienoate + Succinate <=> 2-Hydroxy-6-oxonona-2,4-diene-1,9-dioate + H2O (R02603, EC 3.7.1.14). Catalysed by 2-hydroxy-6-oxonona-2,4-dienedioate hydrolase: H6H00_18715, H6H00_24665, H6H00_25970.
- 2-Hydroxy-2,4-pentadienoate <=> 2-Hydroxy-6-oxoocta-2,4,7-trienoate. 2-Hydroxy-6-oxoocta-2,4,7-trienoate + H2O <=> 2-Hydroxy-2,4-pentadienoate + Acrylic acid (R05362, EC 3.7.1.9). Catalysed by 2-hydroxymuconate-semialdehyde hydrolase: H6H00_08540.
- 2-Hydroxy-6-oxoocta-2,4,7-trienoate <=> 3-Vinylcatechol. 3-Vinylcatechol + Oxygen <=> 2-Hydroxy-6-oxoocta-2,4,7-trienoate (R05404, EC 1.13.11.2). Catalysed by catechol 2,3-dioxygenase: H6H00_18750, H6H00_29765, H6H00_29770.
